Lactobacillus rhamnosus strain 979_LRHA (Tjmoutinho/Lactobacillus): genome-scale metabolic model of Lacticaseibacillus rhamnosus
File 47715.115.xml in the GitHub repository Tjmoutinho/Lactobacillus.

The model has 1120 reactions, 1168 metabolites and 623 genes. Metabolites by compartment: cytosol 1063, extracellular 105.
The model file names no subsystems; reactions are grouped by the subsystem or pathway that their identifiers have in BiGG, VMH, KEGG or MetaCyc, so a group may be only a fragment of its pathway.

Subsystems (reactions, genes):
- Reactions with no subsystem: 301, 225
- Transport: 112, 117
- Exchange and demand reactions: 106, 0
- Purine metabolism: 52, 42
- Pyrimidine metabolism: 45, 40
- Glycolysis / Gluconeogenesis: 23, 35
- Glycine, serine and threonine metabolism: 21, 24
- Pentose phosphate pathway: 18, 22
- Galactose metabolism: 17, 29
- Histidine metabolism: 15, 16
- Amino sugar and nucleotide sugar metabolism: 15, 17
- Porphyrin and chlorophyll metabolism: 14, 3
- Pentose and glucuronate interconversions: 13, 17
- Starch and sucrose metabolism: 12, 12
- Arginine and proline metabolism: 12, 8
- Alanine, aspartate and glutamate metabolism: 12, 13
- Fatty acid biosynthesis: 12, 5
- One carbon pool by folate: 11, 7
- Cysteine and methionine metabolism: 10, 14
- Pantothenate and CoA biosynthesis: 10, 6
- Glycerophospholipid metabolism: 10, 9
- Pyruvate metabolism: 10, 22
- Fructose and mannose metabolism: 10, 19
- Nicotinate and nicotinamide metabolism: 10, 9
- Terpenoid backbone biosynthesis: 9, 10
- Lysine biosynthesis: 8, 6
- Propanoate metabolism: 8, 11
- Glyoxylate and dicarboxylate metabolism: 8, 8
- Peptidoglycan biosynthesis: 7, 5
- Thiamine metabolism: 7, 8
- Phenylalanine, tyrosine and tryptophan biosynthesis: 7, 9
- Naphthalene degradation: 7, 5
- Ubiquinone and other terpenoid-quinone biosynthesis: 7, 6
- Primary bile acid biosynthesis: 6, 2
- Vitamin B6 metabolism: 6, 4
- Fatty acid elongation: 6, 1
- Inositol phosphate metabolism: 6, 7
- Anthocyanin biosynthesis: 6, 1
- Glutathione metabolism: 5, 6
- Sphingolipid metabolism: 4, 3
- Atrazine degradation: 4, 2
- Retinol metabolism: 4, 5
- Streptomycin biosynthesis: 4, 4
- Valine, leucine and isoleucine degradation: 4, 2
- Folate biosynthesis: 4, 2
- Tryptophan metabolism: 4, 3
- Methane metabolism: 3, 6
- Phenylalanine metabolism: 3, 6
- Citrate cycle (TCA cycle): 3, 2
- Glycerolipid metabolism: 3, 7
- Taurine and hypotaurine metabolism: 3, 4
- Geraniol degradation: 3, 1
- Riboflavin metabolism: 3, 2
- Carbon fixation in photosynthetic organisms: 3, 5
- Chloroalkane and chloroalkene degradation: 3, 5
- Drug metabolism - cytochrome P450: 3, 4
- Butanoate metabolism: 3, 3
- D-Glutamine and D-glutamate metabolism: 3, 3
- Limonene and pinene degradation: 2, 1
- glycerol-3-phosphate to cytochrome bo oxidase electron transfer: 2, 1
- beta-Alanine metabolism: 2, 3
- Fatty Acid Degradation: 2, 5
- Steroid biosynthesis: 2, 1
- Arachidonic acid metabolism: 2, 1
- Ether lipid metabolism: 2, 1
- Ascorbate and aldarate metabolism: 2, 2
- Polycyclic aromatic hydrocarbon degradation: 2, 1
- Lysine degradation: 2, 1
- D-Alanine metabolism: 2, 2
- Carotenoid biosynthesis: 2, 2
- Glycosphingolipid biosynthesis - ganglio series: 2, 2
- Benzoate degradation: 2, 2
- long-chain fatty acid activation: 2, 1
- Drug metabolism - other enzymes: 2, 2
- C5-Branched dibasic acid metabolism: 2, 2
- Tyrosine metabolism: 2, 6
- glycine betaine biosynthesis IV (from glycine): 2, 0
- superpathway of chorismate metabolism: 2, 0
- S-adenosyl-L-methionine cycle I: 1, 1
- superpathway of purines degradation in plants: 1, 1
- (aminomethyl)phosphonate degradation: 1, 1
- Phosphonate and phosphinate metabolism: 1, 1
- pyruvate fermentation to opines: 1, 1
- fructan biosynthesis: 1, 2
- glycerol degradation I: 1, 2
- citrate lyase activation: 1, 1
- Clavulanic acid biosynthesis: 1, 1
- Aminobenzoate degradation: 1, 1
- Synthesis and degradation of ketone bodies: 1, 1
- Lipoic acid metabolism: 1, 1
- succinoglycan biosynthesis: 1, 1
- Selenocompound metabolism: 1, 2
- Flavone and flavonol biosynthesis: 1, 1
- rubber biosynthesis: 1, 1
- Nitrogen metabolism: 1, 1
- sophoraflavanone G biosynthesis: 1, 1
- galactitol degradation: 1, 1
- glycerol degradation V: 1, 3
- heterolactic fermentation: 1, 2
- ATP biosynthesis: 1, 5
- Lipopolysaccharide biosynthesis: 1, 1
- superpathway of methylglyoxal degradation: 1, 5
- aerobic respiration I (cytochrome c): 1, 1
- dibenzothiophene desulfurization: 1, 1
- lactose degradation II: 1, 1
- Cyanoamino acid metabolism: 1, 1
- ophiobolin F biosynthesis: 1, 3
- Metabolism of xenobiotics by cytochrome P450: 1, 4
- vicianin bioactivation: 1, 1
- L-lysine biosynthesis V: 1, 1
- superpathway of cytosolic glycolysis (plants), pyruvate dehydrogenase and TCA cycle: 1, 1
- Styrene degradation: 1, 1
- sedoheptulose bisphosphate bypass: 1, 2
- pentose phosphate pathway (oxidative branch) I: 1, 1
- 2'-deoxymugineic acid phytosiderophore biosynthesis: 1, 1
- superpathway of pentose and pentitol degradation: 1, 1
- L-leucine degradation I: 1, 0
- poly(ribitol phosphate) wall teichoic acid biosynthesis I (B. subtilis): 1, 0
- enterobacterial common antigen biosynthesis: 1, 0
- L-isoleucine degradation I: 1, 0

Biomass reaction GramPositiveBiomass auto biomass: 41.2914 ATP + 0.00793966 NAD + 0.00793966 NADP + 0.00793966 CoA + 0.00793966 FAD + 0.00793966 Pyridoxal phosphate + 0.00793966 S-Adenosyl-L-methionine + 0.261005 L-Glutamate + 0.00793966 Heme + 0.00793966 Mn2+ + 0.409331 Glycine + 0.00793966 Zn2+ + 0.267561 L-Alanine + 0.0424026 GTP + 0.323695 L-Lysine + 0.148326 L-Aspartate + 0.00793966 GSH + 0.00793966 Sulfate + 0.193398 L-Arginine + 0.0261242 CTP + 0.261005 L-Glutamine + 0.216753 L-Serine + 0.00793966 TPP + 0.00793966 Cu2+ + 0.113498 L-Methionine + 0.0282247 UTP + 0.00793966 Ca2+ + 0.0544956 L-Tryptophan + 0.176189 L-Phenylalanine + 41.257 H+ + 0.11104 L-Tyrosine + 0.056954 L-Cysteine + 0.00793966 Tetrahydrofolate + 0.00793966 Cl- + 0.34746 L-Leucine + 0.0143536 dATP + 0.00793966 Putrescine + 0.0819482 L-Histidine + 0.161028 L-Proline + 0.148326 L-Asparagine + 0.00793966 Co2+ + 0.307716 L-Valine + 0.186842 L-Threonine + 0.00793966 Calomide + 0.00793966 10-Formyltetrahydrofolate + 0.00793966 K+ + 0.00793966 Riboflavin + 0.0125208 dGTP + 0.00793966 Mg + 0.00793966 Spermidine + 0.270429 L-Isoleucine + 0.00793966 5-Methyltetrahydrofolate + 0.0125208 dCTP + 0.0143536 TTP + 0.00793966 Siroheme + 0.00180606 Bactoprenyl diphosphate + 0.00793966 Fe2+ + 0.00793966 fe3 + 0.00180606 tcam + 0.00793966 ACP + 0.00793966 2-Demethylmenaquinone 8 + 0.00793966 Menaquinone 8 + 0.00858713 phosphatidylethanolamine dioctadecanoyl + 0.00858713 Phosphatidylglycerol dioctadecanoyl + 0.00793966 Ubiquinone-8 + 0.00180606 Peptidoglycan polymer (n subunits) + 0.00180606 glycerol teichoic acid (n=45), linked, unsubstituted + 0.00180606 glycerol teichoic acid (n=45), linked, D-ala substituted + 0.00180606 glycerol teichoic acid (n=45), linked, glucose substituted + 0.00858713 Diisoheptadecanoylphosphatidylethanolamine + 0.00858713 Dianteisoheptadecanoylphosphatidylethanolamine + 0.00858713 Diisoheptadecanoylphosphatidylglycerol + 0.00858713 Dianteisoheptadecanoylphosphatidylglycerol + 0.00180606 Stearoyllipoteichoic acid (n=24), linked, unsubstituted + 0.00180606 Isoheptadecanoyllipoteichoic acid (n=24), linked, unsubstituted + 0.00180606 Anteisoheptadecanoyllipoteichoic acid (n=24), linked, unsubstituted + 0.00180606 Stearoyllipoteichoic acid (n=24), linked, glucose substituted + 0.00180606 Isoheptadecanoyllipoteichoic acid (n=24), linked, glucose substituted + 0.00180606 Anteisoheptadecanoyllipoteichoic acid (n=24), linked, glucose substituted + 0.00180606 Stearoyllipoteichoic acid (n=24), linked, N-acetyl-D-glucosamine + 0.00180606 Isoheptadecanoyllipoteichoic acid (n=24), linked, N-acetyl-D-glucosamine + 0.00180606 Anteisoheptadecanoyllipoteichoic acid (n=24), linked, N-acetyl-D-glucosamine + 0.00180606 Stearoyllipoteichoic acid (n=24), linked, D-alanine substituted + 0.00180606 Isoheptadecanoyllipoteichoic acid (n=24), linked, D-alanine substituted + 0.00180606 Anteisoheptadecanoyllipoteichoic acid (n=24), linked, D-alanine substituted + 0.00858713 Stearoylcardiolipin (B. subtilis) + 0.00858713 Isoheptadecanoylcardiolipin (B. subtilis) + 0.00858713 Anteisoheptadecanoylcardiolipin (B. subtilis) + Protein biosynthesis + DNA replication + RNA transcription => 45.354 H2O + 41.257 ADP + 41.2491 Phosphate + 0.184895 PPi + 0.00793966 Dimethylbenzimidazole + 0.00793966 Cobinamide + Biomass + 0.00793966 apo-ACP + 0.00722423 Peptidoglycan polymer (n-1 subunits)